AGORA2 Aeromonas veronii AMC35: Cholesterol metabolism
Organism: Aeromonas veronii AMC35
5 reactions and 6 genes.

reaction | equation | compartment | EC | gene rule | PMID
Dimethylallyltranstransferase | Dimethylallyl diphosphate + Isopentenyl diphosphate → Geranyl diphosphate + Diphosphate | cytosol | 2.5.1.1 | unknown gene and (HMPREF1170_RS05955 or WP_005339034.1) and unknown gene and HMPREF1170_RS06495 | -
Geranyltranstransferase | Geranyl diphosphate + Isopentenyl diphosphate → Farnesyl diphosphate + Diphosphate | cytosol | 2.5.1.10 | (HMPREF1170_RS06495 and unknown gene and (WP_005339034.1 or HMPREF1170_RS05955) and unknown gene) or HMPREF1170_RS06495 | -
Farnesyltranstransferase | Farnesyl diphosphate + Isopentenyl diphosphate → 2-trans,6-trans,10-trans-geranylgeranyl diphosphate(3-) + Diphosphate | cytosol | 2.5.1.29 | HMPREF1170_RS05955 or WP_005339034.1 | -
Farnesyltranstransferase (Trans, Trans, Cis-Geranylgeranyl Diphosphate-Generating) | Farnesyl diphosphate + Isopentenyl diphosphate → Diphosphate + trans,trans,cis-Geranylgeranyl diphosphate | cytosol | 2.5.1.- | HMPREF1170_RS07125 | -
Squalene epoxidase (nad[c]) | H+ + NADH + O2 + squalene → (S)-2,3-epoxysqualene + H2O + NAD+ | cytosol | - | WP_005363172.1 or sodB | -

Genes: HMPREF1170_RS05955, WP_005339034.1, HMPREF1170_RS06495, HMPREF1170_RS07125, WP_005363172.1, sodB